One subsystem of AGORA2 Lactobacillus paracasei 32G, a genome-scale metabolic model of Lactobacillus paracasei 32G, version 2.01: 8 reactions and 8 genes.
Reactions are grouped by the subsystem they have in other AGORA2 strains.

reaction | equation | compartment | EC | gene rule | PMID
Alanyl Aminopeptidase (Cys-Gly) | L-cysteinylglycine + H2O → L-cysteine + Glycine | cytoplasm | 3.4.11.1, 3.4.11.2, 3.4.11.23, 3.4.13.-, 3.4.13.18 | LCA32G_RS05710 or LCA32G_RS01950 or LCA32G_RS08670 or WP_003566310.1 | -
Gamma-Glutamylcysteine Synthetase | ATP + L-cysteine + L-glutamate → ADP + gamma-L-Glutamyl-L-cysteine + H+ + phosphate | cytoplasm | 6.3.2.2 | - | -
Glutathione Synthetase | ATP + gamma-L-Glutamyl-L-cysteine + Glycine → ADP + Reduced glutathione + H+ + phosphate | cytoplasm | 6.3.2.3 | - | -
Glutathione: 15-HPETE oxidoreductase | 15(S)-HPETE(1-) + 2 Reduced glutathione ⇌ Oxidized glutathione + H2O + (15S)-15-Hydroxy-5,8,11-cis-13-trans-eicosatetraenoate | cytoplasm | - | WP_003564137.1 | -
glutathione disulfide reductase | 2 Reduced glutathione + NADP+ ⇌ Oxidized glutathione + H+ + NADPH | cytoplasm | 1.8.1.7 | WP_003566917.1 or WP_003576554.1 | -
Glutathione Peroxidase | 2 Reduced glutathione + Hydrogen peroxide → Oxidized glutathione + 2 H2O | cytoplasm | 1.11.1.9 | WP_003564137.1 or WP_003564137.1 | -
Gamma-glutamyltransferase | L-cysteinylglycine + L-glutamate → Reduced glutathione + H2O | cytoplasm | 2.3.2.2 | - | -
trypanothione:hydroperoxide oxidoreductase | N1,N8-Bis(glutathionyl)spermidine + Hydroperoxide ⇌ H2O + ROH + Trypanothione disulfide | cytoplasm | - | WP_003567571.1 | -

Genes: LCA32G_RS05710, LCA32G_RS01950, LCA32G_RS08670, WP_003566310.1, WP_003564137.1, WP_003566917.1, WP_003576554.1, WP_003567571.1

Subsystem: Glutathione metabolism